BbovisT2Bo (maureencarey/paradigm): Exchange and demand reactions
Organism: an organism or community that the file does not name
122 reactions.

Boundary reactions, cytosol, both ways: lipid.
Boundary reactions, extracellular space, both ways: Coprogen; Cu+; Copper; L-Cysteine; Dodecanoate (n-C12:0); Iron (Fe3+); Ferrichrome; Hydrogen peroxide; Myo-Inositol; Isethionic acid; Potassium; Sodium; Taurine C2H7NO3S; Tetradecanoate (n-C14:0); Zinc; Acetate; H+; Aerobactin; Citrate; Cold adapted KDO(2)-lipid (A); Fe(III)hydroxamate; Enterochelin; Reduced glutathione; Magnesium; Manganese; Octadecenoate (n-C18:1); Ornithine; Phosphate; KDO(2)-lipid IV(A); 2-Oxoglutarate; H2O; Hexadecanoate (n-C16:0); Hexadecenoate (n-C16:1); Octadecanoate (n-C18:0); Oxaloacetate; O2; D-Ribose; D-Glucose; Bicarbonate; D-Xylose; Calcium; L-Arginine; D-Galactose; L-Malate; Fe2+; Taurocholic acid; Formate; Nickel; Cellulose (n=6 repeating units); Mannotetraose; Cellulose (n=4 repeating units); Phosphatidylethanolamine (18:0/18:2(9Z,12Z)); Phosphatidylethanolamine (18:1(11Z)/18:2(9Z,12Z)); Phosphatidylethanolamine (18:1(11Z)/18:3(5Z,9Z,12Z)); Phosphatidylethanolamine (18:1(9Z)/18:1(9Z)); Phosphatidylethanolamine (18:1(9Z)/18:4(5Z,9Z,12Z,15Z)); Phosphatidylglycerophosphate (1-(11Z)-octadecenoyl,2-hexadecanoyl, 18:1(11Z)/16:0); Decanoate (n-C10:0); Butanesulfonate; Generic ferrioxamine-Fe-III; Hexanoate (n-C6:0); Core oligosaccharide lipid A; KDO(2)-lipid (A); Octanoate (n-C8:0); Cellobiose; Nitrite; 1-Phosphatidyl-D-myo-inositol (1-(9Z)-octadecenoyl,2-hexadecanoyl, 18:1(9Z)/16:0); Phosphatidylethanolamine (18:0/18:1(9Z)); Phosphatidylethanolamine (18:1(9Z)/18:2(9Z,12Z)); Phosphatidylglycerol (1-(11Z)-octadecenoyl,2-hexadecanoyl, 18:1(11Z)/16:0); Phosphatidylglycerol (1-(9Z)-octadecenoyl,2-hexadecanoyl, 18:1(9Z)/16:0); Phosphatidylglycerophosphate (1-(9Z)-octadecenoyl,2-hexadecanoyl, 18:1(9Z)/16:0); Ferrichrome C24H38FeN9O11; Oxidized glutathione; Tetradecenoate (n-C14:1); D-Allose; Mannobiose (beta-1,4); Phosphatidylethanolamine (18:0/18:3(5Z,9Z,12Z)); Phosphatidylethanolamine (18:0/18:4(5Z,9Z,12Z,15Z)); Phosphatidylethanolamine (18:1(11Z)/18:1(9Z)); Phosphatidylethanolamine (18:1(11Z)/18:4(5Z,9Z,12Z,15Z)); Phosphatidylethanolamine (18:2(9Z,12Z)/18:3(5Z,9Z,12Z)); Chitobiose; Mannotriose (beta-1,4); 1-Phosphatidyl-D-myo-inositol (1-(11Z)-octadecenoyl,2-hexadecanoyl, 18:1(11Z)/16:0); Phosphatidylethanolamine (18:1(9Z)/18:3(5Z,9Z,12Z)); Phosphatidylglycerol (ditetradec-7-enoyl, n-C14:1); Phosphatidylglycerol (dioctadecanoyl, n-C18:0); Ferricytochrome c6; Ferrocytochrome c6; Phosphatidylglycerophosphate (ditetradecanoyl, n-C14:0); 1,2-ditetradec-7-enoyl-sn-glycerol 3-phosphate; Heptosyl-glucosyl-heptosyl-heptosyl-kdo2-lipidA; Heptosyl-glucosyl-heptosyl-heptosyl-kdo2-lipidA (glucosediamine); Phosphatidylethanolamine (dihexadecanoyl, n-C16:0); Phosphatidylethanolamine (dihexadec-9enoyl, n-C16:1); Phosphatidylglycerol (didodecanoyl, n-C12:0); Phosphatidylglycerol (ditetradecanoyl, n-C14:0); Phosphatidylglycerol (dioctadec-11-enoyl, n-C18:1); Phosphatidylglycerophosphate (dihexadec-9-enoyl, n-C16:1); Phosphatidylglycerophosphate (dioctadecanoyl, n-C18:0); 1,2-dihexadec-9-enoyl-sn-glycerol 3-phosphate; Phosphatidylethanolamine (ditetradec-7-enoyl, n-C14:1); Phosphatidylglycerol (dihexadec-9-enoyl, n-C16:1); Phosphatidylglycerophosphate (dihexadecanoyl, n-C16:0); Phosphatidylglycerophosphate (dioctadec-11-enoyl, n-C18:1); 1,2-ditetradecanoyl-sn-glycerol 3-phosphate; 1,2-dihexadecanoyl-sn-glycerol 3-phosphate; Phosphatidylethanolamine (ditetradecanoyl, n-C14:0); Plastocyanin(Cu2+); Plastocyanin(Cu+); Phosphatidylglycerol (dihexadecanoyl, n-C16:0); Phosphatidylglycerophosphate (didodecanoyl, n-C12:0); Phosphatidylglycerophosphate (ditetradec-7-enoyl, n-C14:1); 1,2-didodecanoyl-sn-glycerol 3-phosphate; 1,2-dioctadecanoyl-sn-glycerol 3-phosphate; 1,2-dioctadec-11-enoyl-sn-glycerol 3-phosphate; Phosphatidylethanolamine (didodecanoyl, n-C12:0); Phosphatidylethanolamine (dioctadecanoyl, n-C18:0); Phosphatidylethanolamine (dioctadec-11-enoyl, n-C18:1).
Boundary reactions, extracellular, both ways: protein.